# Phosphatidylcholine Biosynthesis PC(20:3(8Z,11Z,14Z)/18:1(11Z)) (SMP0014685, PW015556)

Organism: Homo sapiens
Category: Metabolite Pathway / Metabolic

## Description
Phosphatidylcholines (PC) are a class of phospholipids that incorporate a phosphocholine headgroup into a diacylglycerol backbone. They are the most abundant phospholipid in eukaryotic cell membranes and has both structural and signalling roles. In eukaryotes, there exist two phosphatidylcholine biosynthesis pathways: the Kennedy pathway and the methylation pathway. The Kennedy pathway begins with the direct phosphorylation of free choline into phosphocholine followed by conversion into CDP-choline and subsequently phosphatidylcholine. It is the major synthesis route in animals. The methylation pathway involves the 3 successive methylations of phosphatidylethanolamine to form phosphatidylcholine. The first reaction of the Kennedy pathway involves the cytosol-localized enzyme choline/ethanolamine kinase catalyzing the conversion of choline into phosphocholine. Second, choline-phosphate cytidylyltransferase, localized to the endoplasmic reticulum membrane, catalyzes the conversion of phosphocholine to CDP-choline. Last, choline/ethanolaminephosphotransferase catalyzes phosphatidylcholine biosynthesis from CDP-choline. It requires either magnesium or manganese ions as cofactors. A parallel Kennedy pathway forms phosphatidylethanolamine from ethanolamine - the only difference being a different enzyme, ethanolamine-phosphate cytidylyltransferase, catalyzing the second step. Phosphatidylethanolamine is also synthesized from phosphatidylserine in the mitochondrial membrane by phosphatidylserine decarboxylase. Phosphatidylethanolamine funnels into the methylation pathway in which phosphatidylethanolamine N-methyltransferase (PEMT) then catalyzes three sequential N-methylation steps to convert phosphatidylethanolamine to phosphatidylcholine. PEMT uses S-adenosyl-L-methionine as a methyl donor.

## Reactions
1. PS(20:3(8Z,11Z,14Z)/18:1(11Z)) => PE(20:3(8Z,11Z,14Z)/18:1(11Z)) + Carbon dioxide; catalyst: Phosphatidylserine decarboxylase proenzyme (PISD)
2. PE(20:3(8Z,11Z,14Z)/18:1(11Z)) + S-Adenosylmethionine => S-Adenosylhomocysteine + PE-NMe(20:3(8Z,11Z,14Z)/18:1(11Z)); catalyst: Phosphatidylethanolamine N-methyltransferase (PEMT)
3. PE-NMe(20:3(8Z,11Z,14Z)/18:1(11Z)) + S-Adenosylmethionine => S-Adenosylhomocysteine + PE-NMe2(20:3(8Z,11Z,14Z)/18:1(11Z)); catalyst: Phosphatidylethanolamine N-methyltransferase (PEMT); EC 2.1.1.71
4. PE-NMe2(20:3(8Z,11Z,14Z)/18:1(11Z)) + S-Adenosylmethionine => S-Adenosylhomocysteine + PC(20:3(8Z,11Z,14Z)/18:1(11Z)); catalyst: Phosphatidylethanolamine N-methyltransferase (PEMT); EC 2.1.1.71
5. Ethanolamine + Adenosine triphosphate => Adenosine diphosphate + Hydrogen Ion + O-Phosphoethanolamine; catalyst: Choline kinase alpha (CHKA); EC 2.7.1.82
6. Cytidine triphosphate + O-Phosphoethanolamine => CDP-Ethanolamine + Pyrophosphate; catalyst: Ethanolamine-phosphate cytidylyltransferase (PCYT2); EC 2.7.7.14
7. CDP-Ethanolamine + DG(20:3(8Z,11Z,14Z)/18:1(11Z)/0:0) => Cytidine monophosphate + PE(20:3(8Z,11Z,14Z)/18:1(11Z)); catalyst: Choline/ethanolaminephosphotransferase 1 (CEPT1)
8. Choline + Adenosine triphosphate => Adenosine diphosphate + Phosphorylcholine; catalyst: Choline kinase alpha (CHKA)
9. Cytidine triphosphate + Phosphorylcholine => CDP-Choline + Pyrophosphate; catalyst: Choline-phosphate cytidylyltransferase A (PCYT1A); EC 2.7.7.15
10. CDP-Choline + DG(20:3(8Z,11Z,14Z)/18:1(11Z)/0:0) => Cytidine monophosphate + Hydrogen Ion + PC(20:3(8Z,11Z,14Z)/18:1(11Z)); catalyst: Choline/ethanolaminephosphotransferase 1 (CEPT1)

## Proteins
Phosphatidylethanolamine N-methyltransferase (PEMT, Q9UBM1); Phosphatidylserine decarboxylase proenzyme (PISD, Q9UG56); Ethanolamine-phosphate cytidylyltransferase (PCYT2, Q99447); Choline/ethanolaminephosphotransferase 1 (CEPT1, Q9Y6K0); Choline kinase alpha (CHKA, P35790); Choline-phosphate cytidylyltransferase A (PCYT1A, P49585)

## Metabolites
Adenosine diphosphate; Adenosine triphosphate; CDP-Choline; CDP-Ethanolamine; Carbon dioxide; Choline; Cytidine monophosphate; Cytidine triphosphate; DG(20:3(8Z,11Z,14Z)/18:1(11Z)/0:0); Ethanolamine; Hydrogen Ion; O-Phosphoethanolamine; PC(20:3(8Z,11Z,14Z)/18:1(11Z)); PE(20:3(8Z,11Z,14Z)/18:1(11Z)); PE-NMe(20:3(8Z,11Z,14Z)/18:1(11Z)); PE-NMe2(20:3(8Z,11Z,14Z)/18:1(11Z)); PS(20:3(8Z,11Z,14Z)/18:1(11Z)); Phosphorylcholine; Pyrophosphate; S-Adenosylhomocysteine; S-Adenosylmethionine

## References
PMID 19915674, PMID 22791820, PMID 10893425, PMID 24387990, PMID 24387991, PMID 7918629, PMID 9083101, PMID 14702039